One subsystem of Path2Models BMID000000141991, a genome-scale metabolic model of Bacillus cereus (strain B4264): 1 reaction and 2 genes.
The model assigns no subsystems; reactions are grouped by the KEGG pathway of their KEGG reaction, so a group may be only a fragment of its pathway. Arrows are two-way because the pipeline did not curate directions.

1. Linoleoyl-CoA,hydrogen-donor:oxygen oxidoreductase, EC 1.14.19.-, 1.14.19.3
   2 H2O + gamma-linolenate + an oxidized electron acceptor <=> AH2 + linoleate + dioxygen  (intracellular)
   Genes: MetaCyc_GI1K_413_MONOMER or MetaCyc_GI1K_2975_MONOMER
   KEGG R07063

Genes: MetaCyc_GI1K_413_MONOMER, MetaCyc_GI1K_2975_MONOMER

Subsystem: Linoleic acid metabolism